Nucleotide excision repair - Campylobacter subantarcticus LMG 24377
KEGG pathway csf03420
Organism: Campylobacter subantarcticus LMG 24377 (Prokaryotes > Bacteria > Campylobacterota > Campylobacter)
The steps and any description are KEGG's general ones. This genome's genes are matched to them by orthology.
Class: Genetic Information Processing > Replication and repair

Genes:
* mfd (CSUB8523_1310): transcription-repair coupling factor [K03723; EC 5.6.2.4]
* uvrA (CSUB8523_1627): UvrABC nucleotide excision repair complex, subunit UvrA [K03701]
* uvrB (CSUB8523_1465): UvrABC nucleotide excision repair complex, subunit UvrB [K03702]
* uvrC (CSUB8523_0519): UvrABC nucleotide excision repair complex, subunit UvrC [K03703]
* rep (CSUB8523_0920): ATP-dependent DNA helicase [K03657; EC 5.6.2.4]
* CSUB8523_1327: UvrD/REP family helicase [K03657; EC 5.6.2.4]
* ligA (CSUB8523_0806): DNA ligase, NAD-dependent [K01972; EC 6.5.1.2]
